Purine metabolism in Saccharomyces cerevisiae S288C
Subsystem of Results_151012_ethanol_0.25_iMM904_NADcorrected_1127_FTHFLm_YPEtoh (tlawrence3/Tasmanian-Devil), a genome-scale metabolic model of Saccharomyces cerevisiae S288C. It holds 3 reactions and 3 genes.
The model file names no subsystems; reactions are grouped by the subsystem or pathway that their identifiers have in BiGG, VMH, KEGG or MetaCyc, so a group may be only a fragment of its pathway.

reaction | equation | compartment | EC | gene rule | PMID
Adenylate kinase  mitochondrial | AMP + ATP ⇌ 2 ADP | mitochondrion | 2.7.4.3 | ADK2 | -
Ribosylpyrimidine nucleosidase | Guanosine + H2O → Guanine + D_Ribose | cytosol | 3.2.2.1, 3.2.2.8 | URH1 | -
Nucleoside diphosphate kinase  ATPIDP | ATP + IDP ⇌ ADP + ITP | cytosol | 2.7.4.6 | YNK1 | -

Genes: ADK2, URH1, YNK1